TRANSPORT, MITOCHONDRIAL in an organism or community that the file does not name (part 1 of 2)
Subsystem of iCHO2101 (LewisLabUCSD/iCHO3K), a genome-scale metabolic model of an organism or community that the file does not name. It holds 320 reactions and 36 genes.

reaction | equation | compartment | EC | gene rule | PMID
ACt2m: acetate mitochondrial transport via proton symport | H+ [cytosol] + acetate [cytosol] ⇌ H+ [mitochondrion] + acetate [mitochondrion] | several | - | 100775004 | -
BTNt2m: Biotin reversible transport via proton symport, mitochondria | H+ [cytosol] + Biotin [cytosol] ⇌ H+ [mitochondrion] + Biotin [mitochondrion] | several | - | 100775004 | -
BUTt2m: Butyrate mitochondrial transport via proton symport, reversible | H+ [cytosol] + butyrate [cytosol] ⇌ H+ [mitochondrion] + butyrate [mitochondrion] | several | - | 100775004 | -
CBL2tm: Cob(II)alamine transport, mitochondrial | Cob(II)alamin [cytosol] → Cob(II)alamin [mitochondrion] | several | - | 100772148 | -
CHSTEROLt1: cholesterol intracellular transport | cholesterol [lysosome] ⇌ cholesterol [mitochondrion] | several | - | 100759029 | -
CHSTEROLt2: cholesterol intracellular transport | cholesterol [endoplasmic reticulum] ⇌ cholesterol [mitochondrion] | several | - | - | -
CHSTEROLt3: cholesterol intracellular transport | cholesterol [cytosol] ⇌ cholesterol [mitochondrion] | several | - | - | -
CRNtim: L-carnitine transport out of mitochondria via diffusion | L-Carnitine [mitochondrion] → L-Carnitine [cytosol] | several | - | 100765000 | -
r1008: Facilitated diffusion | L-Carnitine [cytosol] + C20:4 carnitine [peroxisome] → C20:4 carnitine [cytosol] + L-Carnitine [peroxisome] | several | - | - | -
D_LACtm: D-lactate transport, mitochondrial | H+ [cytosol] + (R)-lactate [cytosol] ⇌ H+ [mitochondrion] + (R)-lactate [mitochondrion] | several | - | 100775004 | -
DCYTtm: deoxycytidine facilated transport in mitochondria | 2-deoxycytidine [cytosol] ⇌ 2-deoxycytidine [mitochondrion] | several | - | 100754792 | -
DHDASCBtm: dehydroascorbate transport in mitochondria | dehydroascorbic acid [cytosol] ⇌ dehydroascorbic acid [mitochondrion] | several | - | 100774864 | -
DNDPt2m: dATP transport via ATP antiport | ATP(4-) [mitochondrion] + dATP [cytosol] → ATP(4-) [cytosol] + dATP [mitochondrion] | several | - | - | -
PEFLIPm: phosphatidylethanolamine flippase | H2O [cytosol] + ATP(4-) [cytosol] + phosphatidylethanolamine [cytosol] → H+ [cytosol] + ADP(3-) [cytosol] + phosphate [cytosol] + phosphatidylethanolamine [mitochondrion] | several | - | (100763581) or (100774607) or (100756975) | -
ATPtm: ADP/ATP transporter, mitochondrial | ADP(3-) [cytosol] + ATP(4-) [mitochondrion] → ATP(4-) [cytosol] + ADP(3-) [mitochondrion] | several | 2.7.4.6 | (100773145) or (100769087) or (100751779) or (100750759) or (100761654) | -
DNDPt12m: dADP transport via ADP antiport | ADP(3-) [mitochondrion] + dADP [cytosol] → ADP(3-) [cytosol] + dADP [mitochondrion] | several | - | - | -
DNDPt10m: dADP transport via dCDP antiport | dADP [cytosol] + dCDP [mitochondrion] ⇌ dADP [mitochondrion] + dCDP [cytosol] | several | - | - | -
DNDPt11m: dADP transport via dGDP antiport | dGDP [mitochondrion] + dADP [cytosol] ⇌ dADP [mitochondrion] + dGDP [cytosol] | several | - | - | -
DNDPt40m: dUTP transport via dADP antiport | dADP [mitochondrion] + dUTP [cytosol] → dADP [cytosol] + dUTP [mitochondrion] | several | - | - | -
DNDPt13m: dADP transport via ATP antiport | ATP(4-) [mitochondrion] + dADP [cytosol] → ATP(4-) [cytosol] + dADP [mitochondrion] | several | - | - | -
PSFLIPm: phosphatidylserine flippase | H2O [cytosol] + ATP(4-) [cytosol] + phosphatidylserine [cytosol] → H+ [cytosol] + ADP(3-) [cytosol] + phosphate [cytosol] + phosphatidylserine [mitochondrion] | several | - | (100763581) or (100774607) or (100756975) | -
PCFLOPm: phosphatidylcholine flippase | H2O [cytosol] + ATP(4-) [cytosol] + Phosphatidylcholine [mitochondrion] → H+ [cytosol] + ADP(3-) [cytosol] + phosphate [cytosol] + Phosphatidylcholine [cytosol] | several | - | 100774607 | -
DNDPt49m: dTTP transport via dADP antiport | dADP [mitochondrion] + dTTP [cytosol] → dTTP [mitochondrion] + dADP [cytosol] | several | - | - | -
DNDPt8m: dADP transport via dUDP antiport | dADP [cytosol] + dUDP [mitochondrion] ⇌ dADP [mitochondrion] + dUDP [cytosol] | several | - | - | -
DNDPt54m: dCTP transport via dADP antiport | dADP [mitochondrion] + dCTP [cytosol] → dADP [cytosol] + dCTP [mitochondrion] | several | - | - | -
DNDPt9m: dADP transport via dTDP antiport | dTDP [mitochondrion] + dADP [cytosol] ⇌ dADP [mitochondrion] + dTDP [cytosol] | several | - | - | -
DNDPt59m: dGTP transport via dADP antiport | dADP [mitochondrion] + dGTP [cytosol] → dGTP [mitochondrion] + dADP [cytosol] | several | - | - | -
DNDPt7m: dATP transport via dADP antiport | dADP [mitochondrion] + dATP [cytosol] → dATP [mitochondrion] + dADP [cytosol] | several | - | - | -
DNDPt14m: dUDP transport via dTDP antiport | dTDP [mitochondrion] + dUDP [cytosol] ⇌ dTDP [cytosol] + dUDP [mitochondrion] | several | - | - | -
DNDPt20m: dTDP transport via ATP antiport | ATP(4-) [mitochondrion] + dTDP [cytosol] → ATP(4-) [cytosol] + dTDP [mitochondrion] | several | - | - | -
DNDPt23m: dTDP transport via dGTP antiport | dGDP [mitochondrion] + dTDP [cytosol] ⇌ dTDP [mitochondrion] + dGDP [cytosol] | several | - | - | -
DNDPt15m: dUDP transport via dGDP antiport | dGDP [mitochondrion] + dUDP [cytosol] ⇌ dGDP [cytosol] + dUDP [mitochondrion] | several | - | - | -
DNDPt28m: dCDP transport via dGDP antiport | dGDP [mitochondrion] + dCDP [cytosol] ⇌ dGDP [cytosol] + dCDP [mitochondrion] | several | - | - | -
DNDPt17m: dUDP transport via dCDP antiport | dUDP [cytosol] + dCDP [mitochondrion] ⇌ dCDP [cytosol] + dUDP [mitochondrion] | several | - | - | -
DNDPt25m: dTDP transport via dCDP antiport | dTDP [cytosol] + dCDP [mitochondrion] ⇌ dTDP [mitochondrion] + dCDP [cytosol] | several | - | - | -
DNDPt30m: dCDP transport via ADP antiport | ADP(3-) [mitochondrion] + dCDP [cytosol] → ADP(3-) [cytosol] + dCDP [mitochondrion] | several | - | - | -
DNDPt3m: dATP transport via dCDP antiport | dATP [cytosol] + dCDP [mitochondrion] → dATP [mitochondrion] + dCDP [cytosol] | several | - | - | -
DNDPt31m: dCDP transport via ATP antiport | ATP(4-) [mitochondrion] + dCDP [cytosol] → ATP(4-) [cytosol] + dCDP [mitochondrion] | several | - | - | -
DNDPt41m: dUTP transport via dCDP antiport | dUTP [cytosol] + dCDP [mitochondrion] → dCDP [cytosol] + dUTP [mitochondrion] | several | - | - | -
DNDPt50m: dTTP transport via dCDP antiport | dTTP [cytosol] + dCDP [mitochondrion] → dTTP [mitochondrion] + dCDP [cytosol] | several | - | - | -
DNDPt51m: dCTP transport via dCDP antiport | dCTP [cytosol] + dCDP [mitochondrion] → dCDP [cytosol] + dCTP [mitochondrion] | several | - | - | -
DNDPt63m: dGTP transport via dCDP antiport | dGTP [cytosol] + dCDP [mitochondrion] → dGTP [mitochondrion] + dCDP [cytosol] | several | - | - | -
DNDPt37m: dUTP transport via dTDP antiport | dTDP [mitochondrion] + dUTP [cytosol] → dTDP [cytosol] + dUTP [mitochondrion] | several | - | - | -
DNDPt21m: dTDP transport via ADP antiport | ADP(3-) [mitochondrion] + dTDP [cytosol] → ADP(3-) [cytosol] + dTDP [mitochondrion] | several | - | - | -
DNDPt47m: dTTP transport via dTDP antiport | dTDP [mitochondrion] + dTTP [cytosol] → dTTP [mitochondrion] + dTDP [cytosol] | several | - | - | -
DNDPt5m: dATP transport via dTDP antiport | dTDP [mitochondrion] + dATP [cytosol] → dATP [mitochondrion] + dTDP [cytosol] | several | - | - | -
DNDPt61m: dGTP transport via dTDP antiport | dTDP [mitochondrion] + dGTP [cytosol] → dGTP [mitochondrion] + dTDP [cytosol] | several | - | - | -
DNDPt38m: dUTP transport via dUDP antiport | dUTP [cytosol] + dUDP [mitochondrion] → dUDP [cytosol] + dUTP [mitochondrion] | several | - | - | -
DNDPt18m: dUDP transport via ADP antiport | ADP(3-) [mitochondrion] + dUDP [cytosol] → ADP(3-) [cytosol] + dUDP [mitochondrion] | several | - | - | -
DNDPt46m: dTTP transport via dUDP antiport | dTTP [cytosol] + dUDP [mitochondrion] → dTTP [mitochondrion] + dUDP [cytosol] | several | - | - | -
DNDPt19m: dUDP transport via ATP antiport | ATP(4-) [mitochondrion] + dUDP [cytosol] → ATP(4-) [cytosol] + dUDP [mitochondrion] | several | - | - | -
DNDPt4m: dATP transport via dUDP antiport | dATP [cytosol] + dUDP [mitochondrion] → dATP [mitochondrion] + dUDP [cytosol] | several | - | - | -
DNDPt52m: dCTP transport via dUDP antiport | dCTP [cytosol] + dUDP [mitochondrion] → dUDP [cytosol] + dCTP [mitochondrion] | several | - | - | -
DNDPt60m: dGTP transport via dUDP antiport | dGTP [cytosol] + dUDP [mitochondrion] → dGTP [mitochondrion] + dUDP [cytosol] | several | - | - | -
DNDPt32m: dGDP transport via ATP antiport | ATP(4-) [mitochondrion] + dGDP [cytosol] → ATP(4-) [cytosol] + dGDP [mitochondrion] | several | - | - | -
DNDPt39m: dUTP transport via dGDP antiport | dGDP [mitochondrion] + dUTP [cytosol] → dGDP [cytosol] + dUTP [mitochondrion] | several | - | - | -
r2425: Mitochondrial Carrier (MC) TCDB:2.A.29.16.1 | ADP(3-) [mitochondrion] + dGDP [cytosol] → ADP(3-) [cytosol] + dGDP [mitochondrion] | several | - | - | -
DNDPt48m: dTTP transport via dGDP antiport | dGDP [mitochondrion] + dTTP [cytosol] → dTTP [mitochondrion] + dGDP [cytosol] | several | - | - | -
DNDPt53m: dCTP transport via dGDP antiport | dGDP [mitochondrion] + dCTP [cytosol] → dGDP [cytosol] + dCTP [mitochondrion] | several | - | - | -
DNDPt62m: dGTP transport via dGDP antiport | dGDP [mitochondrion] + dGTP [cytosol] → dGTP [mitochondrion] + dGDP [cytosol] | several | - | - | -
DNDPt6m: dATP transport via dGDP antiport | dGDP [mitochondrion] + dATP [cytosol] → dATP [mitochondrion] + dGDP [cytosol] | several | - | - | -
DNDPt1m: dATP transport via ADP antiport | ADP(3-) [mitochondrion] + dATP [cytosol] → ADP(3-) [cytosol] + dATP [mitochondrion] | several | - | - | -
DNDPt42m: dUTP transport via ADP antiport | ADP(3-) [mitochondrion] + dUTP [cytosol] → ADP(3-) [cytosol] + dUTP [mitochondrion] | several | - | - | -
DNDPt45m: dTTP transport via ADP antiport | ADP(3-) [mitochondrion] + dTTP [cytosol] → ADP(3-) [cytosol] + dTTP [mitochondrion] | several | - | - | -
DNDPt55m: dCTP transport via ADP antiport | ADP(3-) [mitochondrion] + dCTP [cytosol] → ADP(3-) [cytosol] + dCTP [mitochondrion] | several | - | - | -
DNDPt58m: dGTP transport via ADP antiport | ADP(3-) [mitochondrion] + dGTP [cytosol] → ADP(3-) [cytosol] + dGTP [mitochondrion] | several | - | - | -
PE_HStm: phosphatidylethanolamine scramblase | phosphatidylethanolamine [cytosol] ⇌ phosphatidylethanolamine [mitochondrion] | several | - | - | -
DNDPt43m: dUTP transport via ATP antiport | ATP(4-) [mitochondrion] + dUTP [cytosol] → ATP(4-) [cytosol] + dUTP [mitochondrion] | several | - | - | -
DNDPt44m: dTTP transport via ATP antiport | ATP(4-) [mitochondrion] + dTTP [cytosol] → ATP(4-) [cytosol] + dTTP [mitochondrion] | several | - | - | -
DNDPt56m: dCTP transport via ATP antiport | ATP(4-) [mitochondrion] + dCTP [cytosol] → ATP(4-) [cytosol] + dCTP [mitochondrion] | several | - | - | -
DNDPt57m: dGTP transport via ATP antiport | ATP(4-) [mitochondrion] + dGTP [cytosol] → ATP(4-) [cytosol] + dGTP [mitochondrion] | several | - | - | -
H2Otm: H2O transport, mitochondrial | H2O [cytosol] ⇌ H2O [mitochondrion] | several | - | (100762692) or (100772598) or (spontaneous) | -
Htm: Uncoupling protein | proton in → H+ | mitochondrion | - | (100758980) or (100758689) or (100772970) or (100758598) or (100770799) or (100767752) | -
L_LACtcm: L-lactate transport via diffusion (cytosol to mitochondria) | (S)-lactate [cytosol] → (S)-lactate [mitochondrion] | several | - | 100772598 | -
L_LACtm: L-lactate transport, mitochondrial | H+ [cytosol] + (S)-lactate [cytosol] ⇌ H+ [mitochondrion] + (S)-lactate [mitochondrion] | several | - | 100775004 | -
PIt2m: phosphate transporter, mitochondrial | H+ [cytosol] + phosphate [cytosol] ⇌ H+ [mitochondrion] + phosphate [mitochondrion] | several | - | 100758020 | -
ACACt2m: Acetoacetate mitochondrial transport via H+ symport | H+ [cytosol] + acetoacetate [cytosol] ⇌ H+ [mitochondrion] + acetoacetate [mitochondrion] | several | - | 100775004 | -
r1464: Active transport | acetoacetate [cytosol] + pyruvate [mitochondrion] ⇌ pyruvate [cytosol] + acetoacetate [mitochondrion] | several | - | - | -
PYRtm: pyruvate transport, mitochondrial | pyruvate [cytosol] ⇌ pyruvate [mitochondrion] | several | - | 100756279 and 100766986 | -
PYRt2m: pyruvate mitochondrial transport via proton symport | H+ [cytosol] + pyruvate [cytosol] ⇌ H+ [mitochondrion] + pyruvate [mitochondrion] | several | - | 100775004 | -
ACETONEt2m: acetone mitochondrial transport via proton symport | H+ [cytosol] + Acetone [cytosol] ⇌ H+ [mitochondrion] + Acetone [mitochondrion] | several | - | 100775004 | -
ADNtm: adenosine facilated transport in mitochondria | adenosine [cytosol] ⇌ adenosine [mitochondrion] | several | - | 100754792 | -
AMETt2m: S-Adenosyl-L-methionine reversible transport, mitochondrial | S-Adenosyl-L-methionine [cytosol] + S-Adenosyl-L-homocysteine [mitochondrion] ⇌ S-Adenosyl-L-homocysteine [cytosol] + S-Adenosyl-L-methionine [mitochondrion] | several | - | 100769239 | -
AHCYStd: diffusion of S-Adenosyl-L-homocysteine | S-Adenosyl-L-homocysteine [mitochondrion] ⇌ S-Adenosyl-L-homocysteine [cytosol] | several | - | - | -
AMETtd: diffusion of S-Adenosyl-L-methionine | S-Adenosyl-L-methionine [cytosol] ⇌ S-Adenosyl-L-methionine [mitochondrion] | several | - | - | -
COAtm: CoA transporter | CoA [cytosol] ⇌ CoA [mitochondrion] | several | - | 100761558 | -
CYTDtm: cytidine facilated transport in mitochondria | Cytidine [cytosol] ⇌ Cytidine [mitochondrion] | several | - | 100754792 | -
FUMSO3tm: Fumarate:sulfite antiport, mitochondrial | Fumarate [cytosol] + sulfite [mitochondrion] ⇌ Fumarate [mitochondrion] + sulfite [cytosol] | several | - | 100766192 | -
FUMSO4tm: Fumarate:sulfate antiport, mitochondrial | Fumarate [cytosol] + sulfate [mitochondrion] ⇌ sulfate [cytosol] + Fumarate [mitochondrion] | several | - | 100766192 | -
FUMtm: fumarate transport, mitochondrial | Fumarate [cytosol] + phosphate [mitochondrion] ⇌ phosphate [cytosol] + Fumarate [mitochondrion] | several | - | 100766192 | -
FUMTSULtm: Fumarate:thiosulfate antiport, mitochondrial | Fumarate [cytosol] + thiosulfate(2-) [mitochondrion] ⇌ thiosulfate(2-) [cytosol] + Fumarate [mitochondrion] | several | - | 100766192 | -
r0821: Mitochondrial Carrier (MC) TCDB:2.A.29.2.2 | Fumarate [cytosol] + Succinate [mitochondrion] ⇌ Succinate [cytosol] + Fumarate [mitochondrion] | several | - | - | -
r0822: Mitochondrial Carrier (MC) TCDB:2.A.29.2.2 | Fumarate [cytosol] + (S)-malate(2-) [mitochondrion] ⇌ Fumarate [mitochondrion] + (S)-malate(2-) [cytosol] | several | - | - | -
AKGMALtm: alpha-ketoglutarate/malate transporter | 2-Oxoglutarate [mitochondrion] + (S)-malate(2-) [cytosol] ⇌ 2-Oxoglutarate [cytosol] + (S)-malate(2-) [mitochondrion] | several | - | 100770598 | -
r0819: Mitochondrial Carrier (MC) TCDB:2.A.29.2.2 | 2-Oxoglutarate [cytosol] + Succinate [mitochondrion] ⇌ 2-Oxoglutarate [mitochondrion] + Succinate [cytosol] | several | - | - | -
r2373: Mitochondrial Carrier (MC) TCDB:2.A.29.7.2 | 2-Oxoglutarate [cytosol] + Citrate [mitochondrion] ⇌ 2-Oxoglutarate [mitochondrion] + Citrate [cytosol] | several | - | - | -
r2377: Mitochondrial Carrier (MC) TCDB:2.A.29.7.2 | 2-Oxoglutarate [cytosol] + Cis-aconitate(3-); (1Z)-prop-1-ene-1,2,3-tricarboxylat [mitochondrion] ⇌ 2-Oxoglutarate [mitochondrion] + Cis-aconitate(3-); (1Z)-prop-1-ene-1,2,3-tricarboxylat [cytosol] | several | - | - | -
r2371: Mitochondrial Carrier (MC) TCDB:2.A.29.7.2 | Citrate [mitochondrion] + Cis-aconitate(3-); (1Z)-prop-1-ene-1,2,3-tricarboxylat [cytosol] ⇌ Citrate [cytosol] + Cis-aconitate(3-); (1Z)-prop-1-ene-1,2,3-tricarboxylat [mitochondrion] | several | - | - | -
r2372: Mitochondrial Carrier (MC) TCDB:2.A.29.7.2 | Isocitrate [mitochondrion] + Cis-aconitate(3-); (1Z)-prop-1-ene-1,2,3-tricarboxylat [cytosol] ⇌ Isocitrate [cytosol] + Cis-aconitate(3-); (1Z)-prop-1-ene-1,2,3-tricarboxylat [mitochondrion] | several | - | - | -
r2378: Mitochondrial Carrier (MC) TCDB:2.A.29.7.2 | Succinate [cytosol] + Cis-aconitate(3-); (1Z)-prop-1-ene-1,2,3-tricarboxylat [mitochondrion] ⇌ Succinate [mitochondrion] + Cis-aconitate(3-); (1Z)-prop-1-ene-1,2,3-tricarboxylat [cytosol] | several | - | - | -
r2379: Mitochondrial Carrier (MC) TCDB:2.A.29.7.2 | (S)-malate(2-) [cytosol] + Cis-aconitate(3-); (1Z)-prop-1-ene-1,2,3-tricarboxylat [mitochondrion] ⇌ (S)-malate(2-) [mitochondrion] + Cis-aconitate(3-); (1Z)-prop-1-ene-1,2,3-tricarboxylat [cytosol] | several | - | - | -
r2380: Mitochondrial Carrier (MC) TCDB:2.A.29.7.2 | oxalate(2-) [cytosol] + Cis-aconitate(3-); (1Z)-prop-1-ene-1,2,3-tricarboxylat [mitochondrion] ⇌ Cis-aconitate(3-); (1Z)-prop-1-ene-1,2,3-tricarboxylat [cytosol] + oxalate(2-) [mitochondrion] | several | - | - | -
r2389: Mitochondrial Carrier (MC) TCDB:2.A.29.7.2 | H+ [cytosol] + 2-Oxoglutarate [mitochondrion] + Cis-aconitate(3-); (1Z)-prop-1-ene-1,2,3-tricarboxylat [cytosol] → H+ [mitochondrion] + 2-Oxoglutarate [cytosol] + Cis-aconitate(3-); (1Z)-prop-1-ene-1,2,3-tricarboxylat [mitochondrion] | several | - | - | -
r2394: Mitochondrial Carrier (MC) TCDB:2.A.29.7.2 | Phosphoenolpyruvate [cytosol] + Cis-aconitate(3-); (1Z)-prop-1-ene-1,2,3-tricarboxylat [mitochondrion] ⇌ Phosphoenolpyruvate [mitochondrion] + Cis-aconitate(3-); (1Z)-prop-1-ene-1,2,3-tricarboxylat [cytosol] | several | - | - | -
r2390: Mitochondrial Carrier (MC) TCDB:2.A.29.7.2 | H+ [cytosol] + Succinate [mitochondrion] + Cis-aconitate(3-); (1Z)-prop-1-ene-1,2,3-tricarboxylat [cytosol] → H+ [mitochondrion] + Succinate [cytosol] + Cis-aconitate(3-); (1Z)-prop-1-ene-1,2,3-tricarboxylat [mitochondrion] | several | - | - | -
SUCCt2m: succinate transport, mitochondrial | Succinate [cytosol] + phosphate [mitochondrion] ⇌ phosphate [cytosol] + Succinate [mitochondrion] | several | - | 100766192 | -
r0829: Mitochondrial Carrier (MC) TCDB:2.A.29.2.2 | Succinate [cytosol] + sulfate [mitochondrion] ⇌ sulfate [cytosol] + Succinate [mitochondrion] | several | - | - | -
MALSO4tm: Malate:sulfate antiport, mitochondrial | (S)-malate(2-) [cytosol] + sulfate [mitochondrion] ⇌ sulfate [cytosol] + (S)-malate(2-) [mitochondrion] | several | - | 100766192 | -
CITtam: citrate transport, mitochondrial | Citrate [cytosol] + (S)-malate(2-) [mitochondrion] ⇌ Citrate [mitochondrion] + (S)-malate(2-) [cytosol] | several | - | 100751442 | -
CITtbm: citrate transport, mitochondrial | Citrate [cytosol] + Phosphoenolpyruvate [mitochondrion] ⇌ Phosphoenolpyruvate [cytosol] + Citrate [mitochondrion] | several | - | 100751442 | -
r0915: Mitochondrial Carrier (MC) TCDB:2.A.29.7.2 | Citrate [cytosol] + Succinate [mitochondrion] ⇌ Succinate [cytosol] + Citrate [mitochondrion] | several | - | - | -
r0917: Mitochondrial Carrier (MC) TCDB:2.A.29.7.2 | Citrate [cytosol] + Isocitrate [mitochondrion] ⇌ Isocitrate [cytosol] + Citrate [mitochondrion] | several | - | - | -
r2374: Mitochondrial Carrier (MC) TCDB:2.A.29.7.2 | oxalate(2-) [cytosol] + Citrate [mitochondrion] ⇌ Citrate [cytosol] + oxalate(2-) [mitochondrion] | several | - | - | -
r2381: Mitochondrial Carrier (MC) TCDB:2.A.29.7.2 | H+ [cytosol] + 2-Oxoglutarate [mitochondrion] + Citrate [cytosol] → H+ [mitochondrion] + 2-Oxoglutarate [cytosol] + Citrate [mitochondrion] | several | - | - | -
r2419: Mitochondrial Carrier (MC) TCDB:2.A.29.2.7 | 2-Oxoglutarate [cytosol] + phosphate [mitochondrion] ⇌ phosphate [cytosol] + 2-Oxoglutarate [mitochondrion] | several | - | - | -
r2385: Mitochondrial Carrier (MC) TCDB:2.A.29.7.2 | H+ [cytosol] + 2-Oxoglutarate [mitochondrion] + Isocitrate [cytosol] → H+ [mitochondrion] + 2-Oxoglutarate [cytosol] + Isocitrate [mitochondrion] | several | - | - | -
r2520: Mitochondrial Carrier (MC) TCDB:2.A.29.2.1 | 2-Oxoglutarate [mitochondrion] + Reduced glutathione [cytosol] ⇌ 2-Oxoglutarate [cytosol] + Reduced glutathione [mitochondrion] | several | - | - | -
r0885: Mitochondrial Carrier (MC) TCDB:2.A.29.2.7 | Reduced glutathione [cytosol] + phosphate [mitochondrion] ⇌ phosphate [cytosol] + Reduced glutathione [mitochondrion] | several | - | - | -
r0913: Mitochondrial Carrier (MC) TCDB:2.A.29.7.2 | Isocitrate [mitochondrion] + (S)-malate(2-) [cytosol] ⇌ Isocitrate [cytosol] + (S)-malate(2-) [mitochondrion] | several | - | - | -
r2375: Mitochondrial Carrier (MC) TCDB:2.A.29.7.2 | Succinate [cytosol] + Isocitrate [mitochondrion] ⇌ Succinate [mitochondrion] + Isocitrate [cytosol] | several | - | - | -
r2376: Mitochondrial Carrier (MC) TCDB:2.A.29.7.2 | oxalate(2-) [cytosol] + Isocitrate [mitochondrion] ⇌ Isocitrate [cytosol] + oxalate(2-) [mitochondrion] | several | - | - | -
r2386: Mitochondrial Carrier (MC) TCDB:2.A.29.7.2 | H+ [cytosol] + Succinate [mitochondrion] + Isocitrate [cytosol] → H+ [mitochondrion] + Succinate [cytosol] + Isocitrate [mitochondrion] | several | - | - | -
r2393: Mitochondrial Carrier (MC) TCDB:2.A.29.7.2 | Phosphoenolpyruvate [cytosol] + Isocitrate [mitochondrion] ⇌ Isocitrate [cytosol] + Phosphoenolpyruvate [mitochondrion] | several | - | - | -
r2387: Mitochondrial Carrier (MC) TCDB:2.A.29.7.2 | H+ [cytosol] + Isocitrate [cytosol] + (S)-malate(2-) [mitochondrion] → H+ [mitochondrion] + Isocitrate [mitochondrion] + (S)-malate(2-) [cytosol] | several | - | - | -
MALSO3tm: Malate:sulfite antiport, mitochondrial | sulfite [mitochondrion] + (S)-malate(2-) [cytosol] ⇌ (S)-malate(2-) [mitochondrion] + sulfite [cytosol] | several | - | 100766192 | -
MALtm: malate transport, mitochondrial | phosphate [mitochondrion] + (S)-malate(2-) [cytosol] ⇌ phosphate [cytosol] + (S)-malate(2-) [mitochondrion] | several | - | 100766192 | -
MALTSULtm: Malate:thiosulfate antiport, mitochondrial | thiosulfate(2-) [mitochondrion] + (S)-malate(2-) [cytosol] ⇌ thiosulfate(2-) [cytosol] + (S)-malate(2-) [mitochondrion] | several | - | 100766192 | -
r2391: Mitochondrial Carrier (MC) TCDB:2.A.29.7.2 | H+ [cytosol] + (S)-malate(2-) [mitochondrion] + Cis-aconitate(3-); (1Z)-prop-1-ene-1,2,3-tricarboxylat [cytosol] → H+ [mitochondrion] + (S)-malate(2-) [cytosol] + Cis-aconitate(3-); (1Z)-prop-1-ene-1,2,3-tricarboxylat [mitochondrion] | several | - | - | -
r0830: Mitochondrial Carrier (MC) TCDB:2.A.29.2.2 | Succinate [cytosol] + sulfite [mitochondrion] ⇌ Succinate [mitochondrion] + sulfite [cytosol] | several | - | - | -
r0836: Mitochondrial Carrier (MC) TCDB:2.A.29.2.2 | sulfite [mitochondrion] + Malonate; propanedioate [cytosol] ⇌ sulfite [cytosol] + Malonate; propanedioate [mitochondrion] | several | - | - | -
r0834: Mitochondrial Carrier (MC) TCDB:2.A.29.2.2 | phosphate [mitochondrion] + Malonate; propanedioate [cytosol] ⇌ phosphate [cytosol] + Malonate; propanedioate [mitochondrion] | several | - | - | -
r0835: Mitochondrial Carrier (MC) TCDB:2.A.29.2.2 | sulfate [mitochondrion] + Malonate; propanedioate [cytosol] ⇌ sulfate [cytosol] + Malonate; propanedioate [mitochondrion] | several | - | - | -
r2382: Mitochondrial Carrier (MC) TCDB:2.A.29.7.2 | H+ [cytosol] + Citrate [cytosol] + Succinate [mitochondrion] → H+ [mitochondrion] + Succinate [cytosol] + Citrate [mitochondrion] | several | - | - | -
r2388: Mitochondrial Carrier (MC) TCDB:2.A.29.7.2 | H+ [cytosol] + Isocitrate [cytosol] + oxalate(2-) [mitochondrion] → H+ [mitochondrion] + oxalate(2-) [cytosol] + Isocitrate [mitochondrion] | several | - | - | -
r2420: Mitochondrial Carrier (MC) TCDB:2.A.29.2.7 | oxalate(2-) [cytosol] + phosphate [mitochondrion] ⇌ phosphate [cytosol] + oxalate(2-) [mitochondrion] | several | - | - | -
r2384: Mitochondrial Carrier (MC) TCDB:2.A.29.7.2 | H+ [cytosol] + Citrate [cytosol] + oxalate(2-) [mitochondrion] → H+ [mitochondrion] + oxalate(2-) [cytosol] + Citrate [mitochondrion] | several | - | - | -
r2392: Mitochondrial Carrier (MC) TCDB:2.A.29.7.2 | H+ [cytosol] + Cis-aconitate(3-); (1Z)-prop-1-ene-1,2,3-tricarboxylat [cytosol] + oxalate(2-) [mitochondrion] → H+ [mitochondrion] + oxalate(2-) [cytosol] + Cis-aconitate(3-); (1Z)-prop-1-ene-1,2,3-tricarboxylat [mitochondrion] | several | - | - | -
GSNtm: guanosine facilated transport in mitochondria | Guanosine [cytosol] ⇌ Guanosine [mitochondrion] | several | - | 100754792 | -
INStm: inosine facilated transport in mitochondria | Inosine [cytosol] ⇌ Inosine [mitochondrion] | several | - | 100754792 | -
THYMDtm: thymd transport | Thymidine [cytosol] ⇌ Thymidine [mitochondrion] | several | - | 100754792 | -
ACRNtm: O-acetylcarnintine transport into mitochondria via diffusion | O-acetylcarnitine [cytosol] → O-acetylcarnitine [mitochondrion] | several | - | 100765000 | -
URItm: Uriding facilitated transport in mitochondria | Uridine [cytosol] ⇌ Uridine [mitochondrion] | several | - | 100754792 | -
r1468: Postulated transport reaction | Hexadecenoyl-CoA (n-C16:1CoA) [cytosol] ⇌ Hexadecenoyl-CoA (n-C16:1CoA) [mitochondrion] | several | - | - | -
10FTHF5GLUtm: 5-glutamyl-10FTHF transport, mitochondrial | 10-formyltetrahydrofolate-[Glu](5) [mitochondrion] → 10-formyltetrahydrofolate-[Glu](5) [cytosol] | several | - | - | -
10FTHF6GLUtm: 6-glutamyl-10FTHF transport, mitochondrial | 10-formyltetrahydrofolate-[Glu](6) [mitochondrion] → 10-formyltetrahydrofolate-[Glu](6) [cytosol] | several | - | - | -
10FTHF7GLUtm: 7-glutamyl-10FTHF transport, mitochondrial | 10-formyltetrahydrofolate-[Glu](7) [mitochondrion] → 10-formyltetrahydrofolate-[Glu](7) [cytosol] | several | - | - | -
10FTHFtm: 10-Formyltetrahydrofolate mitochondrial transport via diffusion | 10-Formyltetrahydrofolate [cytosol] ⇌ 10-Formyltetrahydrofolate [mitochondrion] | several | - | - | -
11DOCRTSLtm: 11-deoxycortisol intracellular transport | 11-deoxycortisol [cytosol] ⇌ 11-deoxycortisol [mitochondrion] | several | - | - | -
11DOCRTSTRNtm: 11-deoxycorticosterone intracellular transport | 11-deoxycorticosterone [cytosol] ⇌ 11-deoxycorticosterone [mitochondrion] | several | - | - | -